A KEGG organism pathway
Organism: Lactobacillus acidophilus NCFM (Prokaryotes > Bacteria > Bacilli > Lactobacillus)
Projected from a reference pathway through KEGG orthologs, so not all of it need apply to this organism.

[Genes]
  LBA0668: undecaprenyl-phosphateN-acetyl-glucosaminyltransfera se [K02851; EC 2.7.8.33, 2.7.8.35]

The pathway described above: O-Antigen repeat unit biosynthesis - Lactobacillus acidophilus NCFM
KEGG pathway lac00542
Class: Metabolism > Glycan biosynthesis and metabolism
